Fatty acid degradation in Saccharomyces cerevisiae S288C
Subsystem of The Consensus Genome-Scale Metabolic Model of Yeast (hongzhonglu/digital_cell_course), a genome-scale metabolic model of Saccharomyces cerevisiae S288C. It holds 20 reactions and 2 genes.

1. acetyl-CoA C-acetyltransferase (r_0103), EC 2.3.1.9
   2 acetyl-CoA ⇌ acetoacetyl-CoA + CoA  (cytoplasm)
   Genes: ERG10

2. acetyl-CoA C-acetyltransferase (r_0104), EC 2.3.1.9
   2 acetyl-CoA ⇌ acetoacetyl-CoA + CoA  (mitochondrion)
   Genes: ERG10

3. acyl-CoA oxidase (decanoyl-CoA) (r_0120), EC 1.3.3.6
   decanoyl-CoA + oxygen → hydrogen peroxide + trans-dec-2-enoyl-CoA  (peroxisome)
   Genes: POX1

4. acyl-CoA oxidase (dodecanoyl-CoA) (r_0121), EC 1.3.3.6
   lauroyl-CoA + oxygen → hydrogen peroxide + trans-dodec-2-enoyl-CoA  (peroxisome)
   Genes: POX1

5. acyl-CoA oxidase (hexacosanoyl-CoA) (r_0122), EC 1.3.3.6
   hexacosanoyl-CoA + oxygen → hydrogen peroxide + trans-hexacos-2-enoyl-CoA  (peroxisome)
   Genes: POX1

6. acyl-CoA oxidase (hexadecanoyl-CoA) (r_0123), EC 1.3.3.6
   oxygen + palmitoyl-CoA → hexadec-2-enoyl-CoA + hydrogen peroxide  (peroxisome)
   Genes: POX1

7. acyl-CoA oxidase (octadecanoyl-CoA) (r_0124), EC 1.3.3.6
   oxygen + stearoyl-CoA → hydrogen peroxide + trans-octadec-2-enoyl-CoA  (peroxisome)
   Genes: POX1

8. acyl-CoA oxidase (tetradecanoyl-CoA) (r_0125), EC 1.3.3.6
   myristoyl-CoA + oxygen → hydrogen peroxide + trans-tetradec-2-enoyl-CoA  (peroxisome)
   Genes: POX1

9. acyl-CoA oxidase (butanoyl-CoA) (r_2236), EC 1.3.3.6
   oxygen + butanoyl-CoA → hydrogen peroxide + but-2-enoyl-CoA  (peroxisome)
   Genes: POX1
   Evidence: PMID 12697341
   Note: MetaNetX ID curated (PR #220)

10. acyl-CoA oxidase (hexanoyl-CoA) (r_2237), EC 1.3.3.6
   oxygen + hexanoyl-CoA → hydrogen peroxide + trans-hex-2-enoyl-CoA  (peroxisome)
   Genes: POX1
   Evidence: PMID 12697341
   Note: MetaNetX ID curated (PR #220)

11. acyl-CoA oxidase (octanoyl-CoA) (r_2238), EC 1.3.3.6
   octanoyl-CoA + oxygen → hydrogen peroxide + trans-oct-2-enoyl-CoA  (peroxisome)
   Genes: POX1
   Evidence: PMID 12697341

12. acyl-CoA oxidase (icosanoyl-CoA) (r_2239), EC 1.3.3.6
   oxygen + icosanoyl-CoA → hydrogen peroxide + trans-icos-2-enoyl-CoA  (peroxisome)
   Genes: POX1
   Evidence: PMID 12697341

13. acyl-CoA oxidase (docosanoyl-CoA) (r_2240), EC 1.3.3.6
   oxygen + docosanoyl-CoA → hydrogen peroxide + trans-docos-2-enoyl-CoA  (peroxisome)
   Genes: POX1
   Evidence: PMID 12697341

14. acyl-CoA oxidase (tetracosanoyl-CoA) (r_2241), EC 1.3.3.6
   oxygen + tetracosanoyl-CoA → hydrogen peroxide + trans-tetracos-2-enoyl-CoA  (peroxisome)
   Genes: POX1
   Evidence: PMID 12697341
   Note: MetaNetX ID curated (PR #220)

15. acyl-CoA oxidase (palmitoleoyl-CoA) (r_2242), EC 1.3.3.6
   4 H+ + oxygen + palmitoleoyl-CoA(4-) → hydrogen peroxide + trans-2,cis-9-hexadecadienoyl-CoA  (peroxisome)
   Genes: POX1
   Evidence: PMID 12697341
   Note: model.S(608,936) curated (PR #222)

16. acyl-CoA oxidase (cis-tetradec-7-enoyl-CoA) (r_2243), EC 1.3.3.6
   oxygen + cis-tetradec-7-enoyl-CoA → hydrogen peroxide + trans-2,cis-7-tetradecadienoyl-CoA  (peroxisome)
   Genes: POX1
   Evidence: PMID 12697341

17. acyl-CoA oxidase (cis-dodec-5-enoyl-CoA) (r_2244), EC 1.3.3.6
   oxygen + cis-dodec-5-enoyl-CoA → hydrogen peroxide + trans-2,cis-5-dodecadienoyl-CoA  (peroxisome)
   Genes: POX1
   Evidence: PMID 12697341

18. acyl-CoA oxidase (oleoyl-CoA) (r_2245), EC 1.3.3.6
   oleoyl-CoA + oxygen → hydrogen peroxide + trans-2,cis-9-octadecadienoyl-CoA  (peroxisome)
   Genes: POX1
   Evidence: PMID 12697341

19. acyl-CoA oxidase (cis-hexadec-7-enoyl-CoA) (r_2246), EC 1.3.3.6
   oxygen + cis-hexadec-7-enoyl-CoA → hydrogen peroxide + trans-2,cis-7-hexadecadienoyl-CoA  (peroxisome)
   Genes: POX1
   Evidence: PMID 12697341

20. acyl-CoA oxidase (cis-tetradec-5-enoyl-CoA) (r_2247), EC 1.3.3.6
   oxygen + cis-tetradec-5-enoyl-CoA → hydrogen peroxide + trans-2,cis-5-tetradecadienoyl-CoA  (peroxisome)
   Genes: POX1
   Evidence: PMID 12697341

Genes: ERG10, POX1